Pentose and glucuronate interconversions in Escherichia coli P0299483 2
Subsystem of AGORA2 Escherichia coli P0299483 2, a genome-scale metabolic model of Escherichia coli P0299483 2, version 2.01. It holds 16 reactions and 15 genes.

1. arabinose-5-phosphate isomerase (A5PISO), EC 5.3.1.13
   D-ribulose 5-phosphate(2-) ⇌ D-Arabinose 5-phosphate  (cytosol)
   Genes: ECP02994832_RS04930

2. altronate hydrolase (ALTRH), EC 4.2.1.7
   D-Altronate → 2-Dehydro-3-deoxy-D-gluconate + H2O  (cytosol)
   Genes: ECP02994832_RS05480

3. 2-dehydro-3-deoxygluconokinase (DDGLK), EC 2.7.1.178, 2.7.1.45
   2-Dehydro-3-deoxy-D-gluconate + ATP → 2-Dehydro-3-deoxy-D-gluconate 6-phosphate + ADP + H+  (cytosol)
   Genes: ECP02994832_RS03625

4. L-arabinose isomerase (ARAI), EC 5.3.1.4
   L-arabinose ⇌ L-Ribulose  (cytosol)
   Genes: ECP02994832_RS21160

5. glucuronate isomerase (D-glucuronate) (GUI1), EC 5.3.1.12
   D-glucuronate ⇌ D-Fructuronate  (cytosol)
   Genes: ECP02994832_RS05475

6. Mannonate oxidoreductase (MANAO), EC 1.1.1.57
   D-Mannonate + NAD+ ⇌ D-Fructuronate + H+ + NADH  (cytosol)
   Genes: ECP02994832_RS13810 or ECP02994832_RS21860

7. glucuronate isomerase (D-galacturonate) (GUI2), EC 5.3.1.12
   D-Galacturonate ⇌ D-Tagaturonate  (cytosol)
   Genes: ECP02994832_RS05475

8. tagaturonate reductase (TAGURr), EC 1.1.1.58
   D-Altronate + NAD+ ⇌ H+ + NADH + D-Tagaturonate  (cytosol)
   Genes: ECP02994832_RS13940

9. 3-keto-L-gulonate 6-phosphate decarboxylase (KG6PDC), EC 4.1.1.85
   3-keto-L-gulonate-6-phosphate + H+ → CO2 + L-Xylulose 5-phosphate  (cytosol)
   Genes: ECP02994832_RS00370

10. L-ribulose-5-phosphate 3-epimerase (RB5PE), EC 5.1.3.22, 5.-.-.-
   L-Ribulose 5-phosphate ⇌ L-Xylulose 5-phosphate  (cytosol)
   Genes: 1125649.3.4057_38.peg

11. D-mannonate hydrolyase (MNNH), EC 4.2.1.8
   D-Mannonate → 2-Dehydro-3-deoxy-D-gluconate + H2O  (cytosol)
   Genes: ECP02994832_RS21865

12. L-ribulose-phosphate 4-epimerase (RBP4E), EC 5.1.3.4
   L-Ribulose 5-phosphate ⇌ D-xylulose 5-phosphate(2-)  (cytosol)
   Genes: ECP02994832_RS21165

13. Rhamnulokinase (RMK2), EC 2.7.1.5
   ATP + L-xylulose ⇌ ADP + H+ + L-Xylulose 1-phosphate  (cytosol)
   Genes: ECP02994832_RS01720

14. xylose isomerase (XYLI1), EC 5.3.1.5
   aldehydo-D-xylose ⇌ D-xylulose  (cytosol)
   Genes: ECP02994832_RS03390

15. 3-Dehydro-L-gulonate:NAD+ 2-oxidoreductase (3DGUR), EC 1.1.1.130
   3-dehydro-L-gulonate + NADP+ ⇌ (4R,5S)-4,5,6-trihydroxy-2,3-dioxohexanoate + H+ + NADPH  (cytosol)
   Genes: ECP02994832_RS03345

16. 2,3 dioxo-L-gulonate reductase (DOGULNR), EC 1.1.1.-
   (4R,5S)-4,5,6-trihydroxy-2,3-dioxohexanoate + H+ + NADH → 3-dehydro-L-gulonate + NAD+  (cytosol)
   Genes: ECP02994832_RS03345